One subsystem of Klebsiella_variicola_Metacyc (JunGeng/Microbiota-D3), a genome-scale metabolic model of Klebsiella variicola: 4 reactions and 5 genes.

reaction | equation | compartment | EC | gene rule | PMID
3-deoxy-D-manno-octulosonate 8-phosphate synthase;3-deoxy-8-phosphooctulonate synthase | D-arabinofuranose 5-phosphate + phosphoenolpyruvate + H2O -> 3-deoxy-D-manno-octulosonate 8-phosphate + phosphate | system | 2.5.1.55 | WP_002910393.1 | -
3-deoxy-D-manno-octulosonate 8-phosphate phosphatase | 3-deoxy-D-manno-octulosonate 8-phosphate + H2O -> 3-deoxy-alpha-D-manno-2-octulosonate + phosphate | system | 3.1.3.45 | WP_008806650.1 | -
3-deoxy-manno-octulosonate cytidylyltransferase;CMP-3-deoxy-D-manno-2-octulosonate synthetase | CTP + 3-deoxy-alpha-D-manno-2-octulosonate -> CMP-3-deoxy-beta-D-manno-octulosonate + diphosphate | system | 2.7.7.38 | WP_040975163.1 | -
arabinose-5-phosphate isomerase;D-arabinose 5-phosphate isomerase | aldehydo-D-arabinose 5-phosphate <-> D-ribulose 5-phosphate | system | 5.3.1.13 | WP_008806164.1 or WP_012540468.1 | -

Subsystem: CMP-3-deoxy-D-manno-octulosonate biosynthesis